tarmod2 (hongzhonglu/AlphaGEM): Glycine, serine and threonine metabolism
Organism: Saccharomyces cerevisiae S288C
32 reactions and 30 genes.

- ATP + L-aspartate → 4-phospho-L-aspartate + ADP in the cytosol. aspartate kinase (EC 2.7.2.4), encoded by A0A1D8PMB8. PMID 9315655. KEGG R00480; MetaNetX MNXR96085.
- 4-phospho-L-aspartate + H+ + NADPH → L-aspartate 4-semialdehyde + NADP(+) + phosphate in the cytosol. aspartate-semialdehyde dehydrogenase (EC 1.2.1.11), encoded by Q5ALM0. PMID 2570346. KEGG R02291; MetaNetX MNXR96039.
- H+ + L-aspartate 4-semialdehyde + NADH → L-homoserine + NAD in the cytosol. homoserine dehydrogenase (NADH) (EC 1.1.1.3), encoded by Q5AIA2. PMID 8500624, 11341914. KEGG R01775; MetaNetX MNXR100734.
- ATP + L-homoserine → ADP + H+ + O-phospho-L-homoserine in the cytosol. homoserine kinase (EC 2.7.1.39), encoded by Q92209. PMID 8973190. KEGG R01771; MetaNetX MNXR100737.
- H2O + O-phospho-L-homoserine → L-threonine + phosphate in the cytosol. threonine synthase (EC 4.2.3.1), encoded by A0A1D8PNG9. PMID 8082795. KEGG R01466; MetaNetX MNXR104846.
- L-threonine → 2-oxobutanoate + ammonium in the cytosol. L-threonine deaminase (EC 4.3.1.17, 4.3.1.19), encoded by A0A1D8PGA8 or A0A1D8PGA8 or A0A1D8PKG0. PMID 1628804. KEGG R00996; MetaNetX MNXR104714.
- L-threonine → acetaldehyde + L-glycine in the cytosol. threonine aldolase (EC 4.1.2.48), encoded by Q59NC4 or A0A1D8PSW2. PMID 9151955. KEGG R00751; MetaNetX MNXR104833.
- L-serine + THF ⇌ 5,10-methylenetetrahydrofolate + H2O + L-glycine in the cytosol. glycine hydroxymethyltransferase (EC 2.1.2.1), encoded by O13426. PMID 8852837. KEGG R00945; MetaNetX MNXR100142. alternative MetaNetX ID MNXR124474 (PR #220)
- H+ + L-aspartate 4-semialdehyde + NADPH → L-homoserine + NADP(+) in the cytosol. homoserine dehydrogenase (NADP) (EC 1.1.1.3), encoded by Q5AIA2. PMID 8500624. KEGG R01775; MetaNetX MNXR100734.
- L-allothreonine + NADP(+) ⇌ H+ + L-2-amino-3-oxobutanoate + NADPH in the cytosol. L-allo-threonine dehydrogenase (EC 1.1.1.381), encoded by Q5A8I5 or Q5AEJ7 or A0A1D8PPB1 or Q59RC4 or A0A1D8PCJ0 or Q5A1C0 or Q5AML3. PMID 12535615. KEGG R10851; MetaNetX MNXR96121.
- CoA + L-2-amino-3-oxobutanoate → acetyl-CoA + L-glycine in the cytosol. glycine C-acetyltransferase, no gene assigned. PMID 3086094. KEGG R00371; MetaNetX MNXR100313.
- H+ + L-2-amino-3-oxobutanoate → aminoacetone + CO2 in the cytosol. L-2-amino-3-oxobutanoate decarboxylation (spontaneous), no gene assigned. KEGG R03758; MetaNetX MNXR95851.
- aminoacetone + H2O + oxygen → ammonium + hydrogen peroxide + methylglyoxal in the cytosol. Aminoacetone:oxygen oxidoreductase(deaminating)(flavin-containing), no gene assigned. PMID 3086094. KEGG R02529; MetaNetX MNXR95149.
- L-serine + NADP(+) → H+ + L-alpha-formylglycine + NADPH in the cytosol. L-serine dehydrogenase (EC 1.1.1.381), encoded by Q5A8I5 or Q5AEJ7 or A0A1D8PPB1 or Q59RC4 or A0A1D8PCJ0 or Q5A1C0 or Q5AML3. PMID 12535615. KEGG R06126; MetaNetX MNXR101242.
- L-serine + THF ⇌ 5,10-methylenetetrahydrofolate + H2O + L-glycine in the mitochondrion. glycine hydroxymethyltransferase (EC 2.1.2.1), encoded by A0A1D8PRB3. PMID 22672422, 8852837. KEGG R00945; MetaNetX MNXR100142. alternative MetaNetX ID MNXR124474 (PR #220)
- L-glycine + NAD + THF → 5,10-methylenetetrahydrofolate + ammonium + CO2 + NADH in the mitochondrion. glycine cleavage system (EC 1.4.4.2, 1.8.1.4, 2.1.2.10), encoded by Q5AKX1 and A0A1D8PPW9 and Q59RQ6 and A0A1D8PE97.
- H+ + L-glycine + lipoamide → CO2 + S(8)-aminomethyldihydrolipoamide in the mitochondrion. glycine-cleavage complex (lipoamide) (EC 1.4.4.2, 1.8.1.4, 2.1.2.10), encoded by Q5AKX1 and A0A1D8PPW9 and Q59RQ6 and A0A1D8PE97. MetaNetX MNXR100065.
- S(8)-aminomethyldihydrolipoamide + THF → 5,10-methylenetetrahydrofolate + ammonium + dihydrolipoamide in the mitochondrion. glycine-cleavage system (lipoamide) (EC 1.4.4.2, 1.8.1.4, 2.1.2.10), encoded by Q5AKX1 and A0A1D8PPW9 and Q59RQ6 and A0A1D8PE97.
- dihydrolipoamide + NAD → H+ + lipoamide + NADH in the mitochondrion. glycine-cleavage complex (lipoamide) (EC 1.2.4.2, 1.4.4.2, 1.8.1.4, 2.1.2.10, 2.3.1.61), encoded by (Q5AKX1 and A0A1D8PPW9 and Q59RQ6 and A0A1D8PE97) or (A0A1D8PTH3 and Q59RQ6 and A0A1D8PJ26). KEGG R01698; MetaNetX MNXR100066.
- L-glycine + lipoylprotein → CO2 + S(8)-aminomethyldihydrolipoylprotein in the mitochondrion. glycine-cleavage complex (lipoylprotein) (EC 1.4.4.2, 1.8.1.4, 2.1.2.10), encoded by Q5AKX1 and A0A1D8PPW9 and Q59RQ6 and A0A1D8PE97. KEGG R03425; MetaNetX MNXR100067. model.S(606,395) curated (PR #222)
- H+ + S(8)-aminomethyldihydrolipoylprotein + THF → 5,10-methylenetetrahydrofolate + ammonium + dihydrolipoylprotein in the mitochondrion. glycine-cleavage complex (lipoylprotein) (EC 1.4.4.2, 1.8.1.4, 2.1.2.10), encoded by Q5AKX1 and A0A1D8PPW9 and Q59RQ6 and A0A1D8PE97. KEGG R04125; MetaNetX MNXR100068. MetaNetX ID curated (PR #220) | KEGG ID curated (PR #220) | model.S(606,396) curated (PR #222)
- dihydrolipoylprotein + NAD → H+ + lipoylprotein + NADH in the mitochondrion. glycine-cleavage complex (lipoylprotein) (EC 1.4.4.2, 1.8.1.4, 2.1.2.10), encoded by Q5AKX1 and A0A1D8PPW9 and Q59RQ6 and A0A1D8PE97. KEGG R03815; MetaNetX MNXR100069.
- L-allothreonine → acetaldehyde + L-glycine in the cytosol. L-allo-threonine aldolase (EC 4.1.2.48), encoded by Q59NC4 or A0A1D8PSW2. PMID 9151955. KEGG R06171; MetaNetX MNXR104834.
- L-threonine → 2-oxobutanoate + ammonium in the mitochondrion. L-threonine deaminase (EC 4.3.1.19), encoded by Q59P56. PMID 3289762. KEGG R00996; MetaNetX MNXR104714.
- 3-phosphonato-D-glycerate(3-) + NAD → 3-phospho-hydroxypyruvate + H+ + NADH in the cytosol. phosphoglycerate dehydrogenase (EC 1.1.1.399, 1.1.1.95), encoded by Q5A3K7. PMID 12525494. KEGG R01513; MetaNetX MNXR102527.
- 3-phospho-hydroxypyruvate + L-glutamate → 2-oxoglutarate + 3-phospho-serine in the cytosol. phosphoserine transaminase (EC 2.6.1.52), encoded by A0A1D8PCX5 or Q59P52. PMID 8017107. KEGG R04173; MetaNetX MNXR103225.
- NAD + 2-hydroxyglutarate ⇌ 2-oxoglutarate + H+ + NADH in the cytosol. phosphoglycerate dehydrogenase (EC 1.1.1.95), encoded by Q5A3K7. KEGG R08198; MetaNetX MNXR111769. metabolites observed in metabolomics data (PR #156)
- 3-phospho-serine + H2O → L-serine + phosphate in the cytosol. phosphoserine phosphatase (L-serine) (EC 3.1.3.3), encoded by Q5A0H3. PMID 1326413. KEGG R00582; MetaNetX MNXR103260.
- L-homocysteine + L-serine → H2O + L-cystathionine in the cytosol. cystathionine beta-synthase (EC 4.2.1.22), encoded by Q59T95. PMID 10766767. KEGG R01290; MetaNetX MNXR97019.
- L-serine → ammonium + pyruvate in the cytosol. L-serine deaminase (EC 4.3.1.17, 4.3.1.19), encoded by A0A1D8PGA8 or A0A1D8PGA8 or A0A1D8PKG0. PMID 2194168. KEGG R00220; MetaNetX MNXR104339.
- H2O + O-phospho-L-threonine → L-threonine + phosphate in the cytosol. acid phosphatase / phosphotransferase (EC 3.1.3.-), no gene assigned. MetaNetX MNXR103332. added after the Biolog update (PR #149); rhea:30579;O-phospho-L-threonine_P Source
- H2O + O-phosphonatooxy-D-serine(2-) ⇌ phosphate + D-Serine in the cytosol. D-O-Phosphoserine phosphohydrolase (EC 3.1.3.3), no gene assigned. KEGG R02853; MetaNetX MNXR103265. added after the Biolog update (PR #149); rhea:24873;O-phosphonatooxy-D-serine(2-)_P Source

Genes: A0A1D8PMB8, Q5ALM0, Q59T95, Q5AKX1, A0A1D8PPW9, Q59RQ6, A0A1D8PE97, O13426, A0A1D8PRB3, A0A1D8PTH3, A0A1D8PJ26, Q5AIA2, Q92209, Q59NC4, A0A1D8PSW2, Q5A8I5, Q5AEJ7, A0A1D8PPB1, Q59RC4, A0A1D8PCJ0, Q5A1C0, Q5AML3, A0A1D8PGA8, A0A1D8PKG0, Q59P56, Q5A3K7, Q5A0H3, A0A1D8PCX5, Q59P52, A0A1D8PNG9